One subsystem of KBase model GCF_000022725.1, a genome-scale metabolic model of Bartonella grahamii as4aup: 5 reactions and 5 genes.
The model file names no subsystems; reactions are grouped by the subsystem or pathway that their identifiers have in BiGG, VMH, KEGG or MetaCyc, so a group may be only a fragment of its pathway.

reaction | equation | compartment | EC | gene rule | PMID
(S)-Lactate:ferricytochrome-c 2-oxidoreductase | 2 Cytochrome c3+ + L-Lactate <-> Pyruvate + 2 H+ + 2 Cytochrome c2+ | cytosol | 1.1.2.3 | BGR_RS01405 | -
ATP:pyruvate,phosphate phosphotransferase | ATP + Phosphate + Pyruvate <-> PPi + AMP + Phosphoenolpyruvate + 2 H+ | cytosol | 2.7.9.1 | BGR_RS02355 | -
(S)-malate:NAD+ oxidoreductase (decarboxylating) | NAD + L-Malate -> NADH + CO2 + Pyruvate | cytosol | 1.1.1.38, 1.1.1.39 | BGR_RS05540 | -
(S)-Malate:NADP+ oxidoreductase(oxaloacetate-decarboxylating) | NADP + L-Malate -> NADPH + CO2 + Pyruvate | cytosol | 1.1.1.40 | BGR_RS00485 | -
(R)-S-Lactoylglutathione hydrolase | H2O + (R)-S-Lactoylglutathione -> GSH + H+ + D-Lactate | cytosol | 3.1.2.6 | BGR_RS09835 | -

Genes: BGR_RS01405, BGR_RS02355, BGR_RS05540, BGR_RS00485, BGR_RS09835

Subsystem: Pyruvate metabolism